bja00520 in an organism or community that the file does not name
Subsystem of BdiazoModel (Matthews-Research-Group/Maize-Rhizobia-AMF_FBA), a genome-scale metabolic model of an organism or community that the file does not name. It holds 5 reactions and 12 genes.

1. 6-Deoxy-L-galactose-phosphotransferase (DGPT), EC 2.7.1.69
   Protein N(pi)-phospho-L-histidine + L-Fucose <=> Protein histidine + L-Fucose 1-phosphate  (cytoplasm)

2. ATP:D-galactose 1-phosphotransferase (GALK), EC 2.7.1.6
   ATP + D-Galactose <=> H+ + ADP + alpha-D-Galactose 1-phosphate  (cytoplasm)

3. UTP:alpha-D-galactose-1-phosphate uridylyltransferase (GALT), EC 2.7.7.10
   H+ + UTP + alpha-D-Galactose 1-phosphate <=> Diphosphate + UDP-alpha-D-galactose  (cytoplasm)

4. UDP-glucose 4-epimerase (UDPG4E), EC 5.1.3.2
   UDPglucose <=> UDP-alpha-D-galactose  (cytoplasm)
   Genes: bll0593 or bll5923 or bll6007 or blr3334 or blr5421 or blr5931 or blr5989 or blr6312 or blr7578

5. D-mannose-6-phosphate aldose-ketose-isomerase (MAN6PI), EC 5.3.1.8
   H+ + D-Mannose 6-phosphate <=> beta-D-Fructose 6-phosphat  (cytoplasm)
   Genes: (bll5145 or bll5968) and bll5919